metaCycRxns (SysBioChalmers/RAVEN): protein O-glycosylation (Neisseria)
Organism: an organism or community that the file does not name
6 reactions.

reaction | equation | compartment | EC | gene rule | PMID
RXN-13269: UDP-N,N'-diacetylbacillosamine:undecaprenyl-phosphate N,N'-diacetylbacillosamine-1-phosphate transferase | UDP-2,4-Diacetamido-2,4,6-trideoxy-alpha-D-glucopyranose + (2Z,6Z,10Z,14Z,18Z,22Z,26Z,30E,34E,38E)-3,7,11,15,19,23,27,31,35,39,43-undecamethyltetratetraconta-2,6,10,14,18,22,26,30,34,38,42-undecaen-1-yl phosphate → 2,4-diacetamido-2,4,6-trideoxy-1-O-{[({[(2Z,6Z,10Z,14Z,18Z,22Z,26Z,30E,34E,38E)-3,7,11,15,19,23,27,31,35,39,43-undecamethyltetratetraconta-2,6,10,14,18,22,26,30,34,38,42-undecaen-1-yl]oxy}phosphinato)oxy]phosphinato}-alpha-D-glucopyranose + UMP | several | 2.7.8.36 | - | 16618123
RXN-13316: glucosaminyl-alpha1,3-N,N'-diacetylbacillosaminyl-alpha1-diphospho-di-trans,octa-cis-undecaprenol synthase | UDP-glucose + 2,4-diacetamido-2,4,6-trideoxy-1-O-{[({[(2Z,6Z,10Z,14Z,18Z,22Z,26Z,30E,34E,38E)-3,7,11,15,19,23,27,31,35,39,43-undecamethyltetratetraconta-2,6,10,14,18,22,26,30,34,38,42-undecaen-1-yl]oxy}phosphinato)oxy]phosphinato}-alpha-D-glucopyranose → alpha-D-glucosyl-(1->3)-N,N'-diacetyl-alpha-D-bacillosaminyl-diphospho-di-trans,octa-cis-undecaprenol + H+ + UDP | several | - | - | 21542610
RXN-13318: a [protein]-O-disaccharide-L-serine synthase | alpha-D-glucosyl-(1->3)-N,N'-diacetyl-alpha-D-bacillosaminyl-diphospho-di-trans,octa-cis-undecaprenol + Protein-L-serines → H+ + Protein-disaccharide-L-ser + Bactoprenyl diphosphate | several | - | - | 21542610
RXN-13314: galactosaminyl-alpha1,3-N,N'-diacetylbacillosaminyl-alpha1-diphospho-di-trans,octa-cis-undecaprenol synthase | 2,4-diacetamido-2,4,6-trideoxy-1-O-{[({[(2Z,6Z,10Z,14Z,18Z,22Z,26Z,30E,34E,38E)-3,7,11,15,19,23,27,31,35,39,43-undecamethyltetratetraconta-2,6,10,14,18,22,26,30,34,38,42-undecaen-1-yl]oxy}phosphinato)oxy]phosphinato}-alpha-D-glucopyranose + UDP-D-galactopyranose → alpha-D-galactosyl-(1->3)-N,N'-diacetyl-alpha-D-bacillosaminyl-diphospho-di-trans,octa-cis-undecaprenol + H+ + UDP | several | - | - | 21542610
RXN-13315: (galactosaminyl)2-N,N'-diacetylbacillosaminyl-alpha1-diphospho-di-trans,octa-cis-undecaprenol synthase | alpha-D-galactosyl-(1->3)-N,N'-diacetyl-alpha-D-bacillosaminyl-diphospho-di-trans,octa-cis-undecaprenol + UDP-D-galactopyranose → (galactosaminyl)2-N,N'-diacetylbacillosaminyl-alpha1-diphospho-di-trans,octa-cis-undecaprenol + H+ + UDP | several | - | - | 21542610
RXN-13317: a [protein]-O-trisaccharide-L-serine synthase | (galactosaminyl)2-N,N'-diacetylbacillosaminyl-alpha1-diphospho-di-trans,octa-cis-undecaprenol + Protein-L-serines → (2Z,6Z,10Z,14Z,18Z,22Z,26Z,30E,34E,38E)-3,7,11,15,19,23,27,31,35,39,43-undecamethyltetratetraconta-2,6,10,14,18,22,26,30,34,38,42-undecaen-1-yl diphosphate + H+ + Protein-trisaccharide-L-ser | several | - | - | 21542610